657316.3 (emmamglass/Bacterial_Pathogens_GENRE_Database): Lipopolysaccharide biosynthesis
Organism: Megamonas hypermegale ART12/1
12 reactions and 22 genes.
The model file names no subsystems; reactions are grouped by the subsystem or pathway that their identifiers have in BiGG, VMH, KEGG or MetaCyc, so a group may be only a fragment of its pathway.
Gene identifiers with a prefix, such as sri:SELR_26610, appear to be sequence matches in KEGG and can belong to other species.

1. D-glycero-D-manno-hepose 1-phosphate adenyltransferase, EC 2.7.7.70
   D-Glycero-D-manno-heptose1-phosphate + ATP → ADP-D-glycero-D-manno-heptose + PPi  (cytosol)
   Genes: sri:SELR_26610 or sri:SELR_26600

2. D-glycero-D-manno-heptose 7-phosphate kinase, EC 2.7.1.167
   D-Glycero-D-manno-heptose7-phosphate + ATP ⇌ D-Glycero-D-manno-heptose1-7-bisphosphate + ADP + H+  (cytosol)
   Genes: sri:SELR_26610 or mhg:MHY_02240

3. 2-Dehydro-3-deoxy-D-octonate-8-phosphate, EC 2.5.1.55, 4.1.2.16
   H2O + Phosphoenolpyruvate + D-Arabinose5-phosphate → Phosphate + 3-Deoxy-D-manno-octulosonate8-phosphate  (cytosol)
   Genes: mhg:MHY_00470

4. 3-Deoxy-Manno-Octulosonate-8-Phosphatase, EC 3.1.3.45
   3-Deoxy-D-manno-octulosonate8-phosphate + H2O → KDO + Phosphate  (cytosol)
   Genes: era:ERE_05920 or mhg:MHY_00450 or mfun:GXM21_10505

5. CTP:3-deoxy-D-manno-octulosonate cytidylyltransferase, EC 2.7.7.38
   CTP + KDO → CMP-KDO + PPi + H+  (cytosol)
   Genes: lyj:FKV23_08795 or mfun:GXM21_10520 or mhg:MHY_00490

6. Cmp-3-Deoxy-D-Manno-Oct-2-Ulosonate:(Kdo)-Lipid Iva 3-Deoxy-D-Manno-Oct-2-Ulosonate Transferase, EC 2.4.99.13
   CMP-KDO + KDO-lipid IV(A) ⇌ kdo2-lipid iva + CMP + H+  (cytosol)
   Genes: mfun:GXM21_10525 or hor:Hore_18890 or hhl:Halha_2401

7. LAUROYLACYLTRAN-RXN, EC 2.3.1.-, 2.3.1.241
   kdo2-lipid iva + Dodecanoyl-ACP ⇌ Lauroyl-KDO2-lipid IV(A) + ACP  (cytosol)
   Genes: mfun:GXM21_10560 or mfun:GXM21_10500

8. (3R)-3-Hydroxymyristoyl-[Acyl-Carrier Protein]:Udp-3-O-[(3R)-3-Hydroxymyristoyl]-Alpha-D-Glucosamine N-Acetyltransferase, EC 2.3.1.191
   UDP-2,3-bis(3-hydroxytetradecanoyl)glucosamine + ACP ⇌ UDP-3-O-(beta-hydroxymyristoyl)-D-glucosamine + HMA  (cytosol)
   Genes: tra:Trad_0316 or mfun:GXM21_10565

9. LpxC deacetylase, EC 3.5.1.108
   UDP-3-O-(beta-hydroxymyristoyl)-N-acetylglucosamine + H2O ⇌ UDP-3-O-(beta-hydroxymyristoyl)-D-glucosamine + Acetate  (cytosol)
   Genes: mhg:MHY_00620

10. (R)-3-Hydroxytetradecanoly-[Acyl-Carrier-Protein]:Udp-N-Acetyl-Glucosamine 3-O-(3-Hydroxytetradecanoyl)Transferase, EC 2.3.1.129
   UDP-N-acetylglucosamine + H+ + HMA ⇌ UDP-3-O-(beta-hydroxymyristoyl)-N-acetylglucosamine + ACP  (cytosol)
   Genes: mhg:MHY_00600

11. Cmp-3-Deoxy-D-Manno-Oct-2-Ulosonate:Lipid Iva 3-Deoxy-D-Manno-Oct-2-Ulosonate Transferase, EC 2.4.99.12
   Lipid IV(A) + CMP-KDO ⇌ KDO-lipid IV(A) + CMP + H+  (cytosol)
   Genes: mfun:GXM21_10525 or hor:Hore_18890 or hhl:Halha_2401

12. Udp-2,3-Bis(3-Hydroxytetradecanoyl)Glucosamine:2,3-Bis-(3-Hydroxytetradecanoyl)-Alpha-D-Glucosaminyl-1-Phosphate 2,3-Bis(3-Hydroxytetradecanoyl)-Glucosaminyltransferase, EC 2.4.1.182
   Lipid X + UDP-2,3-bis(3-hydroxytetradecanoyl)glucosamine ⇌ Lipid A disaccharide + UDP  (cytosol)
   Genes: bacc:BRDCF_p905 or mfun:GXM21_10535 or mhg:MHY_00560